Glycolysis / Gluconeogenesis in an organism or community that the file does not name
Subsystem of acAMD-5_SEED_model (celawson87/reverseEcology), a genome-scale metabolic model of an organism or community that the file does not name. It holds 12 reactions and 13 genes.
The model file names no subsystems; reactions are grouped by the subsystem or pathway that their identifiers have in BiGG, VMH, KEGG or MetaCyc, so a group may be only a fragment of its pathway.

1. 2-Phospho-D-glycerate hydro-lyase, EC 4.2.1.11
   2-Phospho-D-glycerate <-> H2O + Phosphoenolpyruvate  (cytosol_0)
   Genes: kb|g.261693.CDS.618

2. ATP:pyruvate O2-phosphotransferase, EC 2.7.1.40
   ATP + Pyruvate <-> Phosphoenolpyruvate + ADP  (cytosol_0)
   Genes: kb|g.261693.CDS.266

3. Acetaldehyde:NAD+ oxidoreductase, EC 1.2.1.3
   H2O + NAD + Acetaldehyde -> 2 H+ + NADH + Acetate  (cytosol_0)
   Genes: kb|g.261693.CDS.454 or kb|g.261693.CDS.455

4. Acetate:CoA ligase (AMP-forming), EC 6.2.1.1
   H+ + ATP + Acetate + CoA <-> AMP + PPi + Acetyl-CoA  (cytosol_0)
   Genes: kb|g.261693.CDS.783

5. GTP:oxaloacetate carboxy-lyase (transphosphorylating), EC 4.1.1.32
   H+ + Oxaloacetate + GTP -> CO2 + Phosphoenolpyruvate + GDP  (cytosol_0)
   Genes: kb|g.261693.CDS.671

6. D-Glyceraldehyde-3-phosphate:NAD+ oxidoreductase(phosphorylating), EC 1.2.1.13
   Glyceraldehyde3-phosphate + Phosphate + NAD <-> NADH + 1,3-Bisphospho-D-glycerate  (cytosol_0)
   Genes: kb|g.261693.CDS.1077

7. ATP:3-phospho-D-glycerate 1-phosphotransferase, EC 2.7.2.3
   H+ + ATP + 3-Phosphoglycerate <-> ADP + 1,3-Bisphospho-D-glycerate  (cytosol_0)
   Genes: kb|g.261693.CDS.1078

8. alpha-D-Glucose 6-phosphate ketol-isomerase, EC 5.1.3.15
   D-glucose-6-phosphate <-> beta-D-Glucose 6-phosphate  (cytosol_0)
   Genes: kb|g.261693.CDS.1110

9. beta-D-Glucose 6-phosphate ketol-isomerase, EC 5.3.1.9
   beta-D-Glucose 6-phosphate <-> D-fructose-6-phosphate  (cytosol_0)
   Genes: kb|g.261693.CDS.1110

10. D-Glyceraldehyde-3-phosphate ketol-isomerase, EC 5.3.1.1
   Glyceraldehyde3-phosphate <-> Glycerone-phosphate  (cytosol_0)
   Genes: kb|g.261693.CDS.1079

11. pyruvate:thiamin diphosphate acetaldehydetransferase, EC 2.2.1.6
   H+ + Pyruvate + TPP -> 2-Hydroxyethyl-ThPP + CO2  (cytosol_0)
   Genes: (kb|g.261693.CDS.858 and kb|g.261693.CDS.859) or kb|g.261693.CDS.79

12. 2-(alpha-Hydroxyethyl)thiamine diphosphate:lipoamide, EC 1.2.4.1
   Lipoamide + 2-Hydroxyethyl-ThPP <-> S-Acetyldihydrolipoamide + TPP  (cytosol_0)
   Genes: kb|g.261693.CDS.79